Pathway: Biosynthesis of secondary metabolites - Candidatus Ecksteinia adelgidicola
KEGG pathway eag01110
Organism: Candidatus Ecksteinia adelgidicola (Prokaryotes > Bacteria > other Gammaproteobacteria > unclassified Gammaproteobacteria)
Genes are placed on KEGG's reference pathway by orthology. The organism may not use every step.
Only part of this genome's gene assignments is listed here.
Class: Pathway map

[Shikimate pathway, phosphoenolpyruvate + erythrose-4P => chorismate (module M00022, complete in this genome)]
1. Phosphoenolpyruvate + D-Erythrose 4-phosphate <=> 2-Dehydro-3-deoxy-D-arabino-heptonate 7-phosphate. Phosphoenolpyruvate + D-Erythrose 4-phosphate + H2O <=> 2-Dehydro-3-deoxy-D-arabino-heptonate 7-phosphate + Orthophosphate (R01826, EC 2.5.1.54). Catalysed by 3-deoxy-7-phosphoheptulonate synthase: aroF (F7X37_00015).
2. 2-Dehydro-3-deoxy-D-arabino-heptonate 7-phosphate <=> 3-Dehydroquinate. 2-Dehydro-3-deoxy-D-arabino-heptonate 7-phosphate <=> 3-Dehydroquinate + Orthophosphate (R03083, EC 4.2.3.4). Catalysed by 3-dehydroquinate synthase: aroB (F7X37_00416).
3. 3-Dehydroquinate <=> 3-Dehydroshikimate. 3-Dehydroquinate <=> 3-Dehydroshikimate + H2O (R03084, EC 4.2.1.10). Catalysed by 3-dehydroquinate dehydratase II: aroQ (F7X37_00475).
4. 3-Dehydroshikimate <=> Shikimate. Shikimate + NADP+ <=> 3-Dehydroshikimate + NADPH + H+ (R02413, EC 1.1.1.25). Catalysed by shikimate dehydrogenase: aroE (F7X37_00185).
5. Shikimate <=> Shikimate 3-phosphate. ATP + Shikimate <=> ADP + Shikimate 3-phosphate (R02412, EC 2.7.1.71). Catalysed by shikimate kinase: aroK (F7X37_00415).
6. Shikimate 3-phosphate <=> 5-O-(1-Carboxyvinyl)-3-phosphoshikimate. Phosphoenolpyruvate + Shikimate 3-phosphate <=> Orthophosphate + 5-O-(1-Carboxyvinyl)-3-phosphoshikimate (R03460, EC 2.5.1.19). Catalysed by 3-phosphoshikimate 1-carboxyvinyltransferase: aroA (F7X37_00011).
7. 5-O-(1-Carboxyvinyl)-3-phosphoshikimate <=> Chorismate. 5-O-(1-Carboxyvinyl)-3-phosphoshikimate <=> Chorismate + Orthophosphate (R01714, EC 4.2.3.5). Catalysed by chorismate synthase: aroC (F7X37_00243).

[C5 isoprenoid biosynthesis, non-mevalonate pathway (module M00096, partly present)]
1. D-Glyceraldehyde 3-phosphate + Pyruvate <=> 1-Deoxy-D-xylulose 5-phosphate. Pyruvate + D-Glyceraldehyde 3-phosphate <=> 1-Deoxy-D-xylulose 5-phosphate + CO2 (R05636, EC 2.2.1.7). Catalysed by 1-deoxy-D-xylulose-5-phosphate synthase: dxs (F7X37_00289).
2. 1-Deoxy-D-xylulose 5-phosphate <=> 2-C-Methyl-D-erythritol 4-phosphate. 2-C-Methyl-D-erythritol 4-phosphate + NADP+ <=> 1-Deoxy-D-xylulose 5-phosphate + NADPH + H+ (R05688, EC 1.1.1.267). Catalysed by 1-deoxy-D-xylulose-5-phosphate reductoisomerase: dxr (F7X37_00446).
3. 2-C-Methyl-D-erythritol 4-phosphate <=> 4-(Cytidine 5'-diphospho)-2-C-methyl-D-erythritol. 2-C-Methyl-D-erythritol 4-phosphate + CTP <=> 4-(Cytidine 5'-diphospho)-2-C-methyl-D-erythritol + Diphosphate (R05633, EC 2.7.7.60). Catalysed by 2-C-methyl-D-erythritol 4-phosphate cytidylyltransferase: ispDF (F7X37_00069).
4. 4-(Cytidine 5'-diphospho)-2-C-methyl-D-erythritol <=> 2-Phospho-4-(cytidine 5'-diphospho)-2-C-methyl-D-erythritol. 4-(Cytidine 5'-diphospho)-2-C-methyl-D-erythritol + ATP <=> 2-Phospho-4-(cytidine 5'-diphospho)-2-C-methyl-D-erythritol + ADP (R05634, EC 2.7.1.148). Catalysed by 4-diphosphocytidyl-2-C-methyl-D-erythritol kinase: ispE (F7X37_00208).
5. 2-Phospho-4-(cytidine 5'-diphospho)-2-C-methyl-D-erythritol <=> 2-C-Methyl-D-erythritol 2,4-cyclodiphosphate. Reaction R05637.
6. 2-C-Methyl-D-erythritol 2,4-cyclodiphosphate <=> 1-Hydroxy-2-methyl-2-butenyl 4-diphosphate. 2-C-Methyl-D-erythritol 2,4-cyclodiphosphate + 2 Reduced ferredoxin <=> 1-Hydroxy-2-methyl-2-butenyl 4-diphosphate + H2O + 2 Oxidized ferredoxin (R08689, EC 1.17.7.1). Catalysed by (E)-4-hydroxy-3-methylbut-2-enyl-diphosphate synthase: ispG (F7X37_00386). Alternatively: 1-Hydroxy-2-methyl-2-butenyl 4-diphosphate + H2O + Oxidized flavodoxin <=> 2-C-Methyl-D-erythritol 2,4-cyclodiphosphate + Reduced flavodoxin (R10859, EC 1.17.7.3). Catalysed by (E)-4-hydroxy-3-methylbut-2-enyl-diphosphate synthase: ispG.
7. 1-Hydroxy-2-methyl-2-butenyl 4-diphosphate <=> Isopentenyl diphosphate. 1-Hydroxy-2-methyl-2-butenyl 4-diphosphate + 2 Reduced ferredoxin + 2 H+ <=> Isopentenyl diphosphate + 2 Oxidized ferredoxin + H2O (R05884, EC 1.17.7.4). Catalysed by 4-hydroxy-3-methylbut-2-en-1-yl diphosphate reductase: ispH (F7X37_00312).
8. Isopentenyl diphosphate <=> Dimethylallyl diphosphate. Reaction R01123.

[C10-C20 isoprenoid biosynthesis, bacteria (module M00364, partly present)]
1. Dimethylallyl diphosphate + Isopentenyl diphosphate <=> Geranyl diphosphate. Dimethylallyl diphosphate + Isopentenyl diphosphate <=> Diphosphate + Geranyl diphosphate (R01658, EC 2.5.1.1). Catalysed by farnesyl diphosphate synthase: ispA (F7X37_00288).
2. Geranyl diphosphate + Isopentenyl diphosphate <=> trans,trans-Farnesyl diphosphate. Geranyl diphosphate + Isopentenyl diphosphate <=> Diphosphate + trans,trans-Farnesyl diphosphate (R02003, EC 2.5.1.10). Catalysed by farnesyl diphosphate synthase: ispA.
3. trans,trans-Farnesyl diphosphate + Isopentenyl diphosphate <=> Geranylgeranyl diphosphate. Reaction R02061.

[Further reactions]
- trans-Anhydromevalonate 5-phosphate <=> Isopentenyl phosphate. trans-Anhydromevalonate 5-phosphate <=> Isopentenyl phosphate + CO2 (R12895, EC 4.1.1.126). Catalysed by flavin prenyltransferase: ubiX (F7X37_00257).
- L-Glutamate <=> L-Glutamyl-tRNA(Glu). tRNA(Glu) + L-Glutamate + ATP <=> L-Glutamyl-tRNA(Glu) + Diphosphate + AMP (R05578, EC 6.1.1.17). Catalysed by glutamyl-tRNA synthetase: gltX (F7X37_00188).
- Glycine <=> L-Serine. 5,10-Methylenetetrahydrofolate + Glycine + H2O <=> Tetrahydrofolate + L-Serine (R00945, EC 2.1.2.1). Catalysed by glycine hydroxymethyltransferase: glyA (F7X37_00399).
- Glycine <=> Ammonia. Glycine + Tetrahydrofolate + NAD+ <=> 5,10-Methylenetetrahydrofolate + Ammonia + CO2 + NADH + H+ (R01221, EC 1.4.1.27). Catalysed by dihydrolipoyl dehydrogenase: lpdA (F7X37_00477).
- Riboflavin <=> FMN. ATP + Riboflavin <=> ADP + FMN (R00549, EC 2.7.1.26). Catalysed by riboflavin kinase / FMN adenylyltransferase: ribF (F7X37_00315).
- FMN <=> FAD. ATP + FMN <=> Diphosphate + FAD (R00161, EC 2.7.7.2). Catalysed by riboflavin kinase / FMN adenylyltransferase: ribF.
- 4-Hydroxy-3-polyprenylbenzoate <=> 2-Polyprenylphenol. 2-Polyprenylphenol + CO2 <=> 4-Hydroxy-3-polyprenylbenzoate (R04985, EC 4.1.1.98). Catalysed by flavin prenyltransferase: ubiX.
- Anthraniloyl-CoA <=> 2-Methylquinolin-4-ol. Anthraniloyl-CoA + 2 Malonyl-CoA <=> 2-Methylquinolin-4-ol + 3 CO2 + 3 CoA (R12049, EC 2.3.1.-). Catalysed by acyl carrier protein: acpP (F7X37_00484).
- Chorismate <=> Anthranilate. Chorismate + Ammonia <=> Anthranilate + Pyruvate + H2O (R00985, EC 4.1.3.27). Catalysed by anthranilate synthase component I: trpE (F7X37_00026); anthranilate synthase component II: trpG (F7X37_00027).
- Chorismate <=> Anthranilate. Chorismate + L-Glutamine <=> Anthranilate + Pyruvate + L-Glutamate (R00986, EC 4.1.3.27). Catalysed by anthranilate synthase component I: trpE; anthranilate synthase component II: trpG.
- Chorismate <=> Prephenate (R01715, EC 5.4.99.5). Catalysed by chorismate mutase / prephenate dehydrogenase: tyrA (F7X37_00014).
- L-Glutamate + L-Cysteine => gamma-L-Glutamyl-L-cysteine. ATP + L-Glutamate + L-Cysteine <=> ADP + Orthophosphate + gamma-L-Glutamyl-L-cysteine (R00894, EC 6.3.2.2). Catalysed by glutamate---cysteine ligase: gshA (F7X37_00183).
- trans,trans-Farnesyl diphosphate <=> di-trans,poly-cis-Undecaprenyl diphosphate. trans,trans-Farnesyl diphosphate + 8 Isopentenyl diphosphate <=> di-trans,poly-cis-Undecaprenyl diphosphate + 8 Diphosphate (R06447, EC 2.5.1.31). Catalysed by undecaprenyl diphosphate synthase: uppS (F7X37_00445).
- Acyl-carrier protein + Malonyl-CoA <=> Malonyl-[acyl-carrier protein]. Malonyl-CoA + Acyl-carrier protein <=> CoA + Malonyl-[acyl-carrier protein] (R01626, EC 2.3.1.39). Catalysed by [acyl-carrier-protein] S-malonyltransferase: fabD (F7X37_00486).
- Acetyl-CoA <=> Malonyl-CoA. ATP + Acetyl-CoA + HCO3- <=> ADP + Orthophosphate + Malonyl-CoA (R00742, EC 6.4.1.2). Catalysed by acetyl-CoA carboxylase, biotin carboxylase subunit: accC (F7X37_00473); acetyl-CoA carboxylase carboxyl transferase subunit alpha: accA (F7X37_00436); acetyl-CoA carboxylase carboxyl transferase subunit beta: accD (F7X37_00361); acetyl-CoA carboxylase biotin carboxyl carrier protein: accB (F7X37_00474).
- Malonyl-CoA <=> Dodecanoyl-[acyl-carrier protein]. Malonyl-CoA + Acetyl-CoA <=> Dodecanoyl-[acyl-carrier protein] (R11671). Catalysed by 3-oxoacyl-[acyl-carrier protein] reductase: fabG (F7X37_00485); [acyl-carrier-protein] S-malonyltransferase: fabD.
- Pyruvate <=> Phosphoenolpyruvate. ATP + Pyruvate <=> ADP + Phosphoenolpyruvate (R00200, EC 2.7.1.40). Catalysed by pyruvate kinase: pykF (F7X37_00241).
- Pyruvate <=> Acetyl-CoA. Pyruvate + CoA + NAD+ <=> Acetyl-CoA + CO2 + NADH + H+ (R00209, EC 1.2.1.104). Catalysed by pyruvate dehydrogenase E1 component: aceE (F7X37_00479); dihydrolipoyl dehydrogenase: lpdA.
- 4-Coumarate <=> 4-Hydroxystyrene. 4-Coumarate <=> 4-Hydroxystyrene + CO2 (R02952, EC 4.1.1.102). Catalysed by flavin prenyltransferase: ubiX.
- Dimethylallyl diphosphate <=> tRNA containing 6-isopentenyladenosine. Dimethylallyl diphosphate + tRNA adenine <=> Diphosphate + tRNA containing 6-isopentenyladenosine (R01122, EC 2.5.1.75). Catalysed by tRNA dimethylallyltransferase: miaA (F7X37_00049).
- Dimethylallyl diphosphate <=> 1-Hydroxy-2-methyl-2-butenyl 4-diphosphate. Dimethylallyl diphosphate + 2 Oxidized ferredoxin + H2O <=> 1-Hydroxy-2-methyl-2-butenyl 4-diphosphate + 2 Reduced ferredoxin + 2 H+ (R08210, EC 1.17.7.4). Catalysed by 4-hydroxy-3-methylbut-2-en-1-yl diphosphate reductase: ispH.
- 2-Oxoglutarate <=> Succinyl-CoA. 2-Oxoglutarate + CoA + NAD+ <=> Succinyl-CoA + CO2 + NADH + H+ (R08549, EC 1.2.1.105). Catalysed by dihydrolipoyl dehydrogenase: lpdA.
- Heme <=> Heme O. Heme + H2O + trans,trans-Farnesyl diphosphate <=> Heme O + Diphosphate (R07411, EC 2.5.1.141). Catalysed by heme o synthase: cyoE (F7X37_00124).
- 3-Phospho-D-glycerate <=> 3-Phospho-D-glyceroyl phosphate. ATP + 3-Phospho-D-glycerate <=> ADP + 3-Phospho-D-glyceroyl phosphate (R01512, EC 2.7.2.3). Catalysed by phosphoglycerate kinase: pgk (F7X37_00481).
- 2-Phospho-D-glycerate <=> Phosphoenolpyruvate. 2-Phospho-D-glycerate <=> Phosphoenolpyruvate + H2O (R00658, EC 4.2.1.11). Catalysed by enolase 1/2/3: eno (F7X37_00429).
- 2-Phospho-D-glycerate <=> 3-Phospho-D-glycerate (R01518, EC 5.4.2.11). Catalysed by 2,3-bisphosphoglycerate-dependent phosphoglycerate mutase: gpmA (F7X37_00016).
- CDP-diacylglycerol <=> Phosphatidylserine. CDP-diacylglycerol + L-Serine <=> CMP + Phosphatidylserine (R01800, EC 2.7.8.8). Catalysed by CDP-diacylglycerol---serine O-phosphatidyltransferase: pssA (F7X37_00388).
- Phosphatidylserine <=> Phosphatidylethanolamine. Phosphatidylserine <=> Phosphatidylethanolamine + CO2 (R02055, EC 4.1.1.65). Catalysed by phosphatidylserine decarboxylase: psd (F7X37_00033).
- Phosphatidate <=> CDP-diacylglycerol. CTP + Phosphatidate <=> Diphosphate + CDP-diacylglycerol (R01799, EC 2.7.7.41). Catalysed by phosphatidate cytidylyltransferase: cdsA (F7X37_00444).
- D-Ribulose 5-phosphate <=> D-Xylulose 5-phosphate (R01529, EC 5.1.3.1). Catalysed by ribulose-phosphate 3-epimerase: rpe (F7X37_00105).
- D-Fructose 6-phosphate <=> D-Fructose 1,6-bisphosphate. ATP + D-Fructose 6-phosphate <=> ADP + D-Fructose 1,6-bisphosphate (R00756, EC 2.7.1.11). Catalysed by 6-phosphofructokinase 1: pfkA (F7X37_00103).
- D-Fructose 1,6-bisphosphate <=> Glycerone phosphate + D-Glyceraldehyde 3-phosphate (R01068, EC 4.1.2.13). Catalysed by fructose-bisphosphate aldolase, class II: fbaA (F7X37_00480).
- D-Glyceraldehyde 3-phosphate <=> Glycerone phosphate (R01015, EC 5.3.1.1). Catalysed by triosephosphate isomerase (TIM): tpiA (F7X37_00080).
- D-Glyceraldehyde 3-phosphate <=> 3-Phospho-D-glyceroyl phosphate. D-Glyceraldehyde 3-phosphate + Orthophosphate + NAD+ <=> 3-Phospho-D-glyceroyl phosphate + NADH + H+ (R01061, EC 1.2.1.12). Catalysed by glyceraldehyde 3-phosphate dehydrogenase (phosphorylating): gapA (F7X37_00372).
- D-Glyceraldehyde 3-phosphate + D-Fructose 6-phosphate <=> D-Erythrose 4-phosphate + D-Xylulose 5-phosphate. D-Fructose 6-phosphate + D-Glyceraldehyde 3-phosphate <=> D-Erythrose 4-phosphate + D-Xylulose 5-phosphate (R01067, EC 2.2.1.1). Catalysed by transketolase: tktA (F7X37_00457).
- D-Glyceraldehyde 3-phosphate + Sedoheptulose 7-phosphate <=> D-Xylulose 5-phosphate + D-Ribose 5-phosphate. Sedoheptulose 7-phosphate + D-Glyceraldehyde 3-phosphate <=> D-Ribose 5-phosphate + D-Xylulose 5-phosphate (R01641, EC 2.2.1.1). Catalysed by transketolase: tktA.
- D-Ribose 5-phosphate <=> 5-Phospho-alpha-D-ribose 1-diphosphate. ATP + D-Ribose 5-phosphate <=> AMP + 5-Phospho-alpha-D-ribose 1-diphosphate (R01049, EC 2.7.6.1). Catalysed by ribose-phosphate pyrophosphokinase: prs (F7X37_00207).
- D-Glyceraldehyde 3-phosphate + Sedoheptulose 7-phosphate <=> D-Erythrose 4-phosphate + D-Fructose 6-phosphate. Sedoheptulose 7-phosphate + D-Glyceraldehyde 3-phosphate <=> D-Erythrose 4-phosphate + D-Fructose 6-phosphate (R08575, EC 2.2.1.2). Catalysed by transaldolase: talB (F7X37_00482).
- 2-Oxoadipate <=> Glutaryl-CoA. 2-Oxoadipate + CoA + NAD+ <=> Glutaryl-CoA + CO2 + NADH + H+ (R01933, EC 1.2.1.-). Catalysed by dihydrolipoyl dehydrogenase: lpdA.
- Prephenate <=> 3-(4-Hydroxyphenyl)pyruvate. Prephenate + NAD+ <=> 3-(4-Hydroxyphenyl)pyruvate + CO2 + NADH + H+ (R01728, EC 1.3.1.12). Catalysed by chorismate mutase / prephenate dehydrogenase: tyrA.
- alpha-D-Glucose 6-phosphate <=> beta-D-Glucose 6-phosphate (R02739, EC 5.3.1.9). Catalysed by glucose-6-phosphate isomerase: pgi (F7X37_00204).
- beta-D-Glucose 6-phosphate <=> D-Glucono-1,5-lactone 6-phosphate. beta-D-Glucose 6-phosphate + NADP+ <=> D-Glucono-1,5-lactone 6-phosphate + NADPH + H+ (R02736, EC 1.1.1.363, 1.1.1.49). Catalysed by glucose-6-phosphate 1-dehydrogenase: zwf (F7X37_00232).
- D-Glucono-1,5-lactone 6-phosphate <=> 6-Phospho-D-gluconate. D-Glucono-1,5-lactone 6-phosphate + H2O <=> 6-Phospho-D-gluconate (R02035, EC 3.1.1.31). Catalysed by 6-phosphogluconolactonase: pgl (F7X37_00097).
- 6-Phospho-D-gluconate <=> D-Ribulose 5-phosphate. 6-Phospho-D-gluconate + NADP+ <=> D-Ribulose 5-phosphate + CO2 + NADPH + H+ (R01528, EC 1.1.1.44). Catalysed by 6-phosphogluconate dehydrogenase: gnd (F7X37_00096).
- 6-Phospho-D-gluconate <=> D-Ribulose 5-phosphate. 6-Phospho-D-gluconate + NAD+ <=> D-Ribulose 5-phosphate + CO2 + NADH + H+ (R10221, EC 1.1.1.343). Catalysed by 6-phosphogluconate dehydrogenase: gnd.
- beta-D-Glucose 6-phosphate <=> D-Glucono-1,5-lactone 6-phosphate. beta-D-Glucose 6-phosphate + NAD+ <=> D-Glucono-1,5-lactone 6-phosphate + NADH + H+ (R10907, EC 1.1.1.363). Catalysed by glucose-6-phosphate 1-dehydrogenase: zwf.
- alpha-D-Glucose 6-phosphate <=> beta-D-Fructose 6-phosphate (R02740, EC 5.3.1.9). Catalysed by glucose-6-phosphate isomerase: pgi.
- alpha-D-Glucose 6-phosphate <=> D-Fructose 6-phosphate (R13199, EC 5.3.1.9). Catalysed by glucose-6-phosphate isomerase: pgi.
- D-Glucose 6-phosphate <=> D-Fructose 6-phosphate (R00771, EC 5.3.1.9). Catalysed by glucose-6-phosphate isomerase: pgi.
- 1D-myo-Inositol 3-phosphate <=> myo-Inositol. 1D-myo-Inositol 3-phosphate + H2O <=> myo-Inositol + Orthophosphate (R01187, EC 3.1.3.25). Catalysed by myo-inositol-1(or 4)-monophosphatase: suhB (F7X37_00261).
- Aminofructose 6-phosphate <=> Iminoerythrose 4-phosphate. Aminofructose 6-phosphate + D-Ribose 5-phosphate <=> Iminoerythrose 4-phosphate + Sedoheptulose 7-phosphate (R06590, EC 2.2.1.1). Catalysed by transketolase: tktA.
- AMP <=> ADP. ATP + AMP <=> 2 ADP (R00127, EC 2.7.4.3). Catalysed by adenylate kinase: adk (F7X37_00277).
- IMP <=> Xanthosine 5'-phosphate. IMP + NAD+ + H2O <=> Xanthosine 5'-phosphate + NADH + H+ (R01130, EC 1.1.1.205). Catalysed by IMP dehydrogenase: guaB (F7X37_00381).
- Xanthosine 5'-phosphate <=> Xanthine. Xanthosine 5'-phosphate + Diphosphate <=> Xanthine + 5-Phospho-alpha-D-ribose 1-diphosphate (R02142, EC 2.4.2.8). Catalysed by hypoxanthine phosphoribosyltransferase: hpt (F7X37_00063).
- Xanthosine <=> Xanthine. Xanthosine + Orthophosphate <=> Xanthine + alpha-D-Ribose 1-phosphate (R02297, EC 2.4.2.1). Catalysed by purine-nucleoside phosphorylase: deoD (F7X37_00071).
- Butanoyl-CoA <=> Crotonoyl-CoA. Butanoyl-CoA + NAD+ <=> Crotonoyl-CoA + NADH + H+ (R01171, EC 1.3.1.44). Catalysed by enoyl-[acyl-carrier protein] reductase / trans-2-enoyl-CoA reductase (NAD+): fabV (F7X37_00460).
- Apo-[acyl-carrier protein] <=> Acyl-carrier protein. CoA + Apo-[acyl-carrier protein] <=> Adenosine 3',5'-bisphosphate + Acyl-carrier protein (R01625, EC 2.7.8.7). Catalysed by holo-[acyl-carrier protein] synthase: acpS (F7X37_00282).
- 1-(5'-Phosphoribosyl)-5-amino-4-(N-succinocarboxamide)-imidazole <=> 1-(5'-Phosphoribosyl)-5-amino-4-imidazolecarboxamide. 1-(5'-Phosphoribosyl)-5-amino-4-(N-succinocarboxamide)-imidazole <=> Fumarate + 1-(5'-Phosphoribosyl)-5-amino-4-imidazolecarboxamide (R04559, EC 4.3.2.2). Catalysed by adenylosuccinate lyase: purB (F7X37_00153).
- Enzyme N6-(dihydrolipoyl)lysine + NAD+ <=> Enzyme N6-(lipoyl)lysine + NADH + H+ (R07618, EC 1.8.1.4). Catalysed by dihydrolipoyl dehydrogenase: lpdA.

[Modules complete in this genome]
- Shikimate pathway, phosphoenolpyruvate + erythrose-4P => chorismate (M00022)

[Related pathways]
- Glycolysis / Gluconeogenesis; Citrate cycle (TCA cycle); Pentose phosphate pathway; Purine metabolism; Alanine, aspartate and glutamate metabolism; Glycine, serine and threonine metabolism; Cysteine and methionine metabolism; Valine, leucine and isoleucine degradation; Lysine biosynthesis; Phenylalanine, tyrosine and tryptophan biosynthesis; Starch and sucrose metabolism; Glycerophospholipid metabolism; Glyoxylate and dicarboxylate metabolism; Riboflavin metabolism; Pantothenate and CoA biosynthesis; Porphyrin metabolism; Terpenoid backbone biosynthesis
